iNovo (GLBRC/iNovo): Porphyrin and chlorophyll metabolism
Organism: an organism or community that the file does not name
8 reactions and 9 genes.
The model file names no subsystems; reactions are grouped by the subsystem or pathway that their identifiers have in BiGG, VMH, KEGG or MetaCyc, so a group may be only a fragment of its pathway.

1. 5-aminolevulinate hydro-lyase (adding 5-aminolevulinate and cyclizing; porphobilinogen-forming)
   2 5-Aminolevulinate -> Porphobilinogen + 2 water  (cytosol)
   Genes: Saro_0073

2. porphobilinogen:(4-[2-carboxyethyl]-3-[carboxymethyl]pyrrol-2-yl)methyltransferase (hydrolysing)
   4 Porphobilinogen + water -> Hydroxymethylbilane + 4 Ammonia  (cytosol)
   Genes: Saro_2786

3. Hydroxymethylbilane hydro-lyase(cyclizing)
   Hydroxymethylbilane -> Uroporphyrinogen III + water  (cytosol)
   Genes: Saro_2787

4. Uroporphyrinogen-III carboxy-lyase
   Uroporphyrinogen III -> Coproporphyrinogen III + 4 Carbon dioxide  (cytosol)
   Genes: Saro_0118

5. Coproporphyrinogen:oxygen oxidoreductase(decarboxylating)
   Coproporphyrinogen III + Oxygen -> Protoporphyrinogen IX + 2 Carbon dioxide + 2 water  (cytosol)
   Genes: Saro_2536 or Saro_2063 or Saro_2569

6. protoporphyrinogen-IX:oxygen oxidoreductase
   Protoporphyrinogen IX + 3 Oxygen -> Protoporphyrin + 3 Hydrogen peroxide  (cytosol)
   Genes: unknown gene

7. protoheme ferro-lyase (protoporphyrin-forming)
   Protoporphyrin + Fe2+ -> Protoheme + 2 H+  (cytosol)
   Genes: Saro_3336

8. (2E,6E)-farnesyl-diphosphate:protoheme IX farnesyltranstransferase
   Protoheme + water + trans,trans-Farnesyl diphosphate -> Heme O + Diphosphate  (cytosol)
   Genes: Saro_0915

Genes: Saro_0073, Saro_2786, Saro_3336, Saro_2787, Saro_0118, Saro_2536, Saro_2063, Saro_2569, Saro_0915